One subsystem of Pseudomonas_aeruginosa_RMI_SEED_model (liaochen1988/Source_code_for_Pseudomonas_Metabolomics_Paper), a genome-scale metabolic model of Pseudomonas aeruginosa: 3 reactions and 2 genes.
The model file names no subsystems; reactions are grouped by the subsystem or pathway that their identifiers have in BiGG, VMH, KEGG or MetaCyc, so a group may be only a fragment of its pathway.

- UDP-xylose + Zeatin ⇌ UDP + O-beta-D-Xyloxylzeatin in the cytosol_0. UDP-D-xylose:zeatin O-beta-D-xylosyltransferase (EC 2.4.2.40), encoded by fig|287.6626.peg.2132.
- ATP + DMAPP ⇌ PPi + H+ + Isopentenyl-ATP in the cytosol_0. 2-Isopentenyl-diphosphate:ATP delta2-isopentenyltransferase (EC 2.5.1.-, 2.5.1.112), encoded by fig|287.6626.peg.5640.
- ADP + DMAPP ⇌ PPi + H+ + Isopentenyl-ADP in the cytosol_0. 2-Isopentenyl-diphosphate:ADP delta2-isopentenyltransferase (EC 2.5.1.-, 2.5.1.112), encoded by fig|287.6626.peg.5640.

Genes: fig|287.6626.peg.2132, fig|287.6626.peg.5640

Subsystem: Zeatin biosynthesis